Toluene degradation in Salmonella heidelberg (strain SL476)
Subsystem of Path2Models BMID000000141208, a genome-scale metabolic model of Salmonella heidelberg (strain SL476). It holds 3 reactions and 2 genes.
The model assigns no subsystems; reactions are grouped by the KEGG pathway of their KEGG reaction, so a group may be only a fragment of its pathway. Arrows are two-way because the pipeline did not curate directions.

1. dienelactone hydrolase, EC 3.1.1.45
   H2O + 3-Chloro-2-methyldienelactone <-> H(+) + 3-chloro-2-methyl-maleylacetate  (intracellular)
   Genes: SeHA_C4294

2. dienelactone hydrolase, EC 3.1.1.-, 3.1.1.45
   H2O + 2-chloro-5-methyl-dienelactone <-> H(+) + 2-chloro-5-methyl-maleylacetate  (intracellular)
   Genes: SeHA_C4294

3. Toluene,NADPH:oxogen oxidoreductase (3-hydroxylating), EC 1.14.13.-
   H2O + 3-phenylphenol + NADP(+) <-> H(+) + dioxygen + NADPH + toluene  (intracellular)
   Genes: SeHA_C0872

Genes: SeHA_C4294, SeHA_C0872